EMBL GEMs Bacillus simplex SH B26: Phosphate and sulfur
Organism: Bacillus simplex SH B26
3 reactions and 2 genes.
The model file names no subsystems; reactions are grouped by the subsystem or pathway that their identifiers have in BiGG, VMH, KEGG or MetaCyc, so a group may be only a fragment of its pathway.

1. FMN dependent monooxygenase  hexanesulfonate
   O2 + Flavin mononucleotide reduced + Hexanesulfonate -> FMN + H+ + H2O + Sulfite + Hexanal  (cytosol)

2. Sulfite reductase  NADPH2, EC 1.8.1.2
   4 H+ + 3 NADPH + Sulfite -> 3 H2O + Hydrogen sulfide + 3 NADP+  (cytosol)
   Genes: WP_061463052.1 or WP_061463053.1

3. FMN dependent monooxygenase  taurine
   O2 + Taurine + Flavin mononucleotide reduced -> FMN + H+ + H2O + Sulfite + Aminoacetaldehyde  (cytosol)

Genes: WP_061463052.1, WP_061463053.1